A KEGG organism pathway
Organism: Pseudodesulfovibrio sediminis (Prokaryotes > Bacteria > Thermodesulfobacteriota > Pseudodesulfovibrio)
The steps and any description are KEGG's general ones. This genome's genes are matched to them by orthology.

Reaction sequence 1
(1) Pyruvate => (S)-2-Acetolactate. (S)-2-Acetolactate + CO2 <=> 2 Pyruvate (R00226, EC 2.2.1.6). Catalysed by acetolactate synthase I/II/III large subunit: ilvB-2 (PSDVSF_02560), ilvB-1 (PSDVSF_03350); acetolactate synthase I/III small subunit: ilvH (PSDVSF_02570), PSDVSF_03360, PSDVSF_21950.
(2) (S)-2-Acetolactate <=> 3-Hydroxy-3-methyl-2-oxobutanoic acid (R05071, EC 1.1.1.86). Catalysed by ketol-acid reductoisomerase: ilvC (PSDVSF_02580).
(3) 3-Hydroxy-3-methyl-2-oxobutanoic acid => (R)-2,3-Dihydroxy-3-methylbutanoate. (R)-2,3-Dihydroxy-3-methylbutanoate + NADP+ <=> 3-Hydroxy-3-methyl-2-oxobutanoic acid + NADPH + H+ (R04440, EC 1.1.1.86). Catalysed by ketol-acid reductoisomerase: ilvC.
- Alternative to steps 2-3: (S)-2-Acetolactate => (R)-2,3-Dihydroxy-3-methylbutanoate. (R)-2,3-Dihydroxy-3-methylbutanoate + NADP+ <=> (S)-2-Acetolactate + NADPH + H+ (R04439, EC 1.1.1.86). Catalysed by ketol-acid reductoisomerase: ilvC.
(4) (R)-2,3-Dihydroxy-3-methylbutanoate => 3-Methyl-2-oxobutanoic acid. (R)-2,3-Dihydroxy-3-methylbutanoate <=> 3-Methyl-2-oxobutanoic acid + H2O (R04441, EC 4.2.1.9). Catalysed by dihydroxy-acid dehydratase: ilvD (PSDVSF_17220).
(5) 3-Methyl-2-oxobutanoic acid <=> L-Valine. L-Valine + 2-Oxoglutarate <=> 3-Methyl-2-oxobutanoic acid + L-Glutamate (R01214, EC 2.6.1.42). Catalysed by branched-chain amino acid aminotransferase: ilvE (PSDVSF_05190), PSDVSF_06910.
(6) New starting compound: 2-Oxobutanoate => (S)-2-Aceto-2-hydroxybutanoate. Pyruvate + 2-Oxobutanoate <=> (S)-2-Aceto-2-hydroxybutanoate + CO2 (R08648, EC 2.2.1.6). Catalysed by acetolactate synthase I/II/III large subunit: ilvB-2, ilvB-1; acetolactate synthase I/III small subunit: ilvH, PSDVSF_03360, PSDVSF_21950.
(7) (S)-2-Aceto-2-hydroxybutanoate <=> (R)-3-Hydroxy-3-methyl-2-oxopentanoate (R05069, EC 1.1.1.86). Catalysed by ketol-acid reductoisomerase: ilvC.
(8) (R)-3-Hydroxy-3-methyl-2-oxopentanoate => (R)-2,3-Dihydroxy-3-methylpentanoate. (R)-2,3-Dihydroxy-3-methylpentanoate + NADP+ <=> (R)-3-Hydroxy-3-methyl-2-oxopentanoate + NADPH + H+ (R05068, EC 1.1.1.86). Catalysed by ketol-acid reductoisomerase: ilvC.
(9) (R)-2,3-Dihydroxy-3-methylpentanoate => (S)-3-Methyl-2-oxopentanoic acid. (R)-2,3-Dihydroxy-3-methylpentanoate <=> (S)-3-Methyl-2-oxopentanoic acid + H2O (R05070, EC 4.2.1.9). Catalysed by dihydroxy-acid dehydratase: ilvD.
(10) (S)-3-Methyl-2-oxopentanoic acid <=> L-Isoleucine. L-Isoleucine + 2-Oxoglutarate <=> (S)-3-Methyl-2-oxopentanoic acid + L-Glutamate (R02199, EC 2.6.1.42). Catalysed by branched-chain amino acid aminotransferase: ilvE, PSDVSF_06910.

Reaction sequence 2
(1) Oxaloacetate + Acetyl-CoA => Citrate. Citrate + CoA <=> Acetyl-CoA + H2O + Oxaloacetate (R00351, EC 2.3.3.1). Catalysed by citrate synthase: gltA (PSDVSF_11900).
(2) Citrate => Isocitrate. Citrate <=> cis-Aconitate + H2O (R01325, EC 4.2.1.3). Catalysed by aconitate hydratase: PSDVSF_19020. Then: Isocitrate <=> cis-Aconitate + H2O (R01900, EC 4.2.1.3). Catalysed by aconitate hydratase: PSDVSF_19020. Alternatively: Citrate <=> Isocitrate (R01324, EC 4.2.1.3). Catalysed by aconitate hydratase: PSDVSF_19020.
(3) Isocitrate => 2-Oxoglutarate. Isocitrate + NADP+ <=> Oxalosuccinate + NADPH + H+ (R01899, EC 1.1.1.42). Catalysed by isocitrate dehydrogenase: icd (PSDVSF_33380). Then: Oxalosuccinate <=> 2-Oxoglutarate + CO2 (R00268, EC 1.1.1.42). Catalysed by isocitrate dehydrogenase: icd. Alternatively: Isocitrate + NADP+ <=> 2-Oxoglutarate + CO2 + NADPH + H+ (R00267, EC 1.1.1.42). Catalysed by isocitrate dehydrogenase: icd.

Reaction sequence 3
(1) L-Glutamate => N-Acetyl-L-glutamate. Acetyl-CoA + L-Glutamate <=> CoA + N-Acetyl-L-glutamate (R00259, EC 2.3.1.1). Catalysed by amino-acid N-acetyltransferase: PSDVSF_20590; glutamate N-acetyltransferase / amino-acid N-acetyltransferase: argJ (PSDVSF_19510).
(2) N-Acetyl-L-glutamate => N-Acetyl-L-glutamate 5-phosphate. ATP + N-Acetyl-L-glutamate <=> ADP + N-Acetyl-L-glutamate 5-phosphate (R02649, EC 2.7.2.8). Catalysed by acetylglutamate kinase: argB (PSDVSF_14580).
(3) N-Acetyl-L-glutamate 5-phosphate => N-Acetyl-L-glutamate 5-semialdehyde. N-Acetyl-L-glutamate 5-semialdehyde + Orthophosphate + NADP+ <=> N-Acetyl-L-glutamate 5-phosphate + NADPH + H+ (R03443, EC 1.2.1.38). Catalysed by N-acetyl-gamma-glutamyl-phosphate reductase: argC (PSDVSF_11840).
(4) N-Acetyl-L-glutamate 5-semialdehyde => N-Acetylornithine. N-Acetylornithine + 2-Oxoglutarate <=> N-Acetyl-L-glutamate 5-semialdehyde + L-Glutamate (R02283, EC 2.6.1.11). Catalysed by acetylornithine/N-succinyldiaminopimelate aminotransferase: argD (PSDVSF_04470).
(5) N-Acetylornithine => L-Ornithine. N-Acetylornithine + L-Glutamate <=> L-Ornithine + N-Acetyl-L-glutamate (R02282, EC 2.3.1.35). Catalysed by glutamate N-acetyltransferase / amino-acid N-acetyltransferase: argJ.

Reaction sequence 4
(1) 3-Methyl-2-oxobutanoic acid + Acetyl-CoA => alpha-Isopropylmalate. alpha-Isopropylmalate + CoA <=> Acetyl-CoA + 3-Methyl-2-oxobutanoic acid + H2O (R01213, EC 2.3.3.13). Catalysed by 2-isopropylmalate synthase: PSDVSF_02870, leuA (PSDVSF_07020).
(2) alpha-Isopropylmalate => (2R,3S)-3-Isopropylmalate. alpha-Isopropylmalate <=> 2-Isopropylmaleate + H2O (R03968, EC 4.2.1.33). Catalysed by 3-isopropylmalate/(R)-2-methylmalate dehydratase large subunit: leuC (PSDVSF_07010); 3-isopropylmalate/(R)-2-methylmalate dehydratase small subunit: leuD (PSDVSF_07000). Then: (2R,3S)-3-Isopropylmalate <=> 2-Isopropylmaleate + H2O (R04001, EC 4.2.1.33). Catalysed by 3-isopropylmalate/(R)-2-methylmalate dehydratase large subunit: leuC; 3-isopropylmalate/(R)-2-methylmalate dehydratase small subunit: leuD.
(3) (2R,3S)-3-Isopropylmalate => 4-Methyl-2-oxopentanoate. (2R,3S)-3-Isopropylmalate + NAD+ <=> (2S)-2-Isopropyl-3-oxosuccinate + NADH + H+ (R04426, EC 1.1.1.85). Catalysed by 3-isopropylmalate dehydrogenase: leuB (PSDVSF_06990). Then: 4-Methyl-2-oxopentanoate + CO2 <=> (2S)-2-Isopropyl-3-oxosuccinate (R01652). Non-enzymatic.

Reaction sequence 5 (genes listed for only part of it)
(1) Pyruvate + Thiamin diphosphate => 2-(alpha-Hydroxyethyl)thiamine diphosphate. Pyruvate + Thiamin diphosphate <=> 2-(alpha-Hydroxyethyl)thiamine diphosphate + CO2 (R00014, EC 2.2.1.6). Catalysed by acetolactate synthase I/II/III large subunit: ilvB-2, ilvB-1; acetolactate synthase I/III small subunit: ilvH, PSDVSF_03360, PSDVSF_21950.
(2) 2-(alpha-Hydroxyethyl)thiamine diphosphate + Enzyme N6-(lipoyl)lysine => [Dihydrolipoyllysine-residue acetyltransferase] S-acetyldihydrolipoyllysine + Thiamin diphosphate. Reaction R03270. No gene is listed for this step.
(3) [Dihydrolipoyllysine-residue acetyltransferase] S-acetyldihydrolipoyllysine => Acetyl-CoA + Enzyme N6-(dihydrolipoyl)lysine. Acetyl-CoA + Enzyme N6-(dihydrolipoyl)lysine <=> CoA + [Dihydrolipoyllysine-residue acetyltransferase] S-acetyldihydrolipoyllysine (R02569, EC 2.3.1.12). Catalysed by pyruvate dehydrogenase E2 component (dihydrolipoyllysine-residue acetyltransferase): adhC (PSDVSF_04110).
- Alternative to steps 1-3: Pyruvate => Acetyl-CoA. Pyruvate + CoA + NAD+ <=> Acetyl-CoA + CO2 + NADH + H+ (R00209, EC 1.2.1.104). Catalysed by dihydrolipoyl dehydrogenase: lpdA (PSDVSF_00250); pyruvate dehydrogenase E2 component (dihydrolipoyllysine-residue acetyltransferase): adhC. Alternatively: 2 Reduced ferredoxin + Acetyl-CoA + CO2 + 2 H+ <=> 2 Oxidized ferredoxin + Pyruvate + CoA (R01196, EC 1.2.7.1, 1.2.7.11). Catalysed by 2-oxoglutarate/2-oxoacid ferredoxin oxidoreductase subunit alpha: PSDVSF_01250, porA (PSDVSF_05130), PSDVSF_22730; 2-oxoglutarate/2-oxoacid ferredoxin oxidoreductase subunit beta: PSDVSF_01260, porB (PSDVSF_05120), PSDVSF_22740; pyruvate-ferredoxin/flavodoxin oxidoreductase: poR_1 (PSDVSF_06180), poR_2 (PSDVSF_10410). Alternatively: Pyruvate + CoA + Oxidized flavodoxin <=> Acetyl-CoA + CO2 + Reduced flavodoxin (R10866, EC 1.2.8.1). Catalysed by pyruvate-ferredoxin/flavodoxin oxidoreductase: poR_1, poR_2.
(4) Enzyme N6-(dihydrolipoyl)lysine => Enzyme N6-(lipoyl)lysine. Enzyme N6-(dihydrolipoyl)lysine + NAD+ <=> Enzyme N6-(lipoyl)lysine + NADH + H+ (R07618, EC 1.8.1.4). Catalysed by dihydrolipoyl dehydrogenase: lpdA.

Reaction sequence 6 (genes listed for only part of it)
(1) Pyruvate => (R)-2-Methylmalate. Reaction R07399. No gene is listed for this step.
(2) (R)-2-Methylmalate => 2-Methylmaleate. (R)-2-Methylmalate <=> 2-Methylmaleate + H2O (R03896, EC 4.2.1.35). Catalysed by 3-isopropylmalate/(R)-2-methylmalate dehydratase large subunit: leuC; 3-isopropylmalate/(R)-2-methylmalate dehydratase small subunit: leuD.
(3) 2-Methylmaleate => D-erythro-3-Methylmalate. 2-Methylmaleate + H2O <=> D-erythro-3-Methylmalate (R03898, EC 4.2.1.35). Catalysed by 3-isopropylmalate/(R)-2-methylmalate dehydratase large subunit: leuC; 3-isopropylmalate/(R)-2-methylmalate dehydratase small subunit: leuD.
(4) D-erythro-3-Methylmalate => 2-Oxobutanoate. 2-Oxobutanoate + CO2 + NADH + H+ <=> D-erythro-3-Methylmalate + NAD+ (R00994, EC 1.1.1.85). Catalysed by 3-isopropylmalate dehydrogenase: leuB.

Further reactions
- L-Aspartate => 4-Phospho-L-aspartate. ATP + L-Aspartate <=> ADP + 4-Phospho-L-aspartate (R00480, EC 2.7.2.4). Catalysed by aspartate kinase: PSDVSF_02880.
- 4-Phospho-L-aspartate => L-Aspartate 4-semialdehyde. L-Aspartate 4-semialdehyde + Orthophosphate + NADP+ <=> 4-Phospho-L-aspartate + NADPH + H+ (R02291, EC 1.2.1.11). Catalysed by aspartate-semialdehyde dehydrogenase: asd (PSDVSF_06920).
- Links 2-Oxoglutarate + L-Phenylalanine and L-Glutamate + Phenylpyruvate. L-Phenylalanine + 2-Oxoglutarate <=> Phenylpyruvate + L-Glutamate (R00694, EC 2.6.1.1). Catalysed by aspartate aminotransferase: aspB (PSDVSF_18520); aspartate aminotransferase: PSDVSF_17240.
- Links 2-Oxoglutarate + L-Tyrosine and L-Glutamate + 3-(4-Hydroxyphenyl)pyruvate. L-Tyrosine + 2-Oxoglutarate <=> 3-(4-Hydroxyphenyl)pyruvate + L-Glutamate (R00734, EC 2.6.1.1). Catalysed by aspartate aminotransferase: aspB; aspartate aminotransferase: PSDVSF_17240.
- 2-Oxoglutarate => Succinyl-CoA. 2 Reduced ferredoxin + Succinyl-CoA + CO2 + 2 H+ <=> 2 Oxidized ferredoxin + 2-Oxoglutarate + CoA (R01197, EC 1.2.7.11, 1.2.7.3). Catalysed by 2-oxoglutarate/2-oxoacid ferredoxin oxidoreductase subunit alpha: PSDVSF_01250, porA, PSDVSF_22730; 2-oxoglutarate/2-oxoacid ferredoxin oxidoreductase subunit beta: PSDVSF_01260, porB, PSDVSF_22740; 2-oxoglutarate ferredoxin oxidoreductase subunit delta: PSDVSF_01240, PSDVSF_22720; 2-oxoglutarate ferredoxin oxidoreductase subunit gamma: PSDVSF_01270, PSDVSF_22750.
- 2-Oxoglutarate => Succinyl-CoA. 2-Oxoglutarate + CoA + NAD+ <=> Succinyl-CoA + CO2 + NADH + H+ (R08549, EC 1.2.1.105). Catalysed by dihydrolipoyl dehydrogenase: lpdA.
- 2-Oxoadipate => Glutaryl-CoA. 2-Oxoadipate + CoA + NAD+ <=> Glutaryl-CoA + CO2 + NADH + H+ (R01933, EC 1.2.1.-). Catalysed by dihydrolipoyl dehydrogenase: lpdA.
- 2-Oxoadipate <=> L-2-Aminoadipate. L-2-Aminoadipate + 2-Oxoglutarate <=> 2-Oxoadipate + L-Glutamate (R01939, EC 2.6.1.39). Catalysed by 2-aminoadipate transaminase: PSDVSF_08220.
- 3-Methyl-2-oxobutanoic acid => 2-Methylpropanoyl-CoA. 3-Methyl-2-oxobutanoic acid + CoA + NAD+ <=> 2-Methylpropanoyl-CoA + CO2 + NADH + H+ (R01210, EC 1.2.1.25). Catalysed by dihydrolipoyl dehydrogenase: lpdA; 2-oxoisovalerate dehydrogenase E1 component: PSDVSF_24410.
- 2-Oxobutanoate <=> (S)-2-Aminobutanoate. (S)-2-Aminobutanoate + 2-Oxoglutarate <=> 2-Oxobutanoate + L-Glutamate (R10991, EC 2.6.1.42). Catalysed by branched-chain amino acid aminotransferase: ilvE, PSDVSF_06910.
- (S)-3-Methyl-2-oxopentanoic acid => (S)-2-Methylbutanoyl-CoA. (S)-3-Methyl-2-oxopentanoic acid + CoA + NAD+ <=> (S)-2-Methylbutanoyl-CoA + CO2 + NADH + H+ (R03171, EC 1.2.1.25). Catalysed by dihydrolipoyl dehydrogenase: lpdA; 2-oxoisovalerate dehydrogenase E1 component: PSDVSF_24410.
- Oxaloacetate <=> L-Aspartate. L-Aspartate + 2-Oxoglutarate <=> Oxaloacetate + L-Glutamate (R00355, EC 2.6.1.1). Catalysed by aspartate aminotransferase: aspB; aspartate aminotransferase: PSDVSF_17240.
- alpha-Isopropylmalate => (2R,3S)-3-Isopropylmalate. (2R,3S)-3-Isopropylmalate <=> alpha-Isopropylmalate (R10170, EC 4.2.1.33). Catalysed by 3-isopropylmalate/(R)-2-methylmalate dehydratase large subunit: leuC; 3-isopropylmalate/(R)-2-methylmalate dehydratase small subunit: leuD.
- (2R,3S)-3-Isopropylmalate => 4-Methyl-2-oxopentanoate. (2R,3S)-3-Isopropylmalate + NAD+ <=> 4-Methyl-2-oxopentanoate + CO2 + NADH + H+ (R10052, EC 1.1.1.85). Catalysed by 3-isopropylmalate dehydrogenase: leuB.
- 4-Methyl-2-oxopentanoate <=> L-Leucine. L-Leucine + 2-Oxoglutarate <=> 4-Methyl-2-oxopentanoate + L-Glutamate (R01090, EC 2.6.1.42). Catalysed by branched-chain amino acid aminotransferase: ilvE, PSDVSF_06910.
- 4-Methyl-2-oxopentanoate => 3-Methylbutanoyl-CoA. 4-Methyl-2-oxopentanoate + CoA + NAD+ <=> 3-Methylbutanoyl-CoA + CO2 + NADH + H+ (R01651, EC 1.2.1.25). Catalysed by dihydrolipoyl dehydrogenase: lpdA; 2-oxoisovalerate dehydrogenase E1 component: PSDVSF_24410.
- L-Alanine <=> Pyruvate. L-Alanine + Glyoxylate <=> Pyruvate + Glycine (R00369, EC 2.6.1.-). Catalysed by 2-aminoadipate transaminase: PSDVSF_08220.
- 2-(2'-Methylthio)ethylmalic acid <=> 3-(2'-Methylthio)ethylmalic acid (R08620, EC 4.2.1.170). Catalysed by 3-isopropylmalate/(R)-2-methylmalate dehydratase large subunit: leuC.
- Links 2-Oxo-5-methylthiopentanoic acid and Homomethionine. 2-Oxo-5-methylthiopentanoic acid + L-Amino acid <=> Homomethionine + 2-Oxo acid (R08622, EC 2.6.1.-). Catalysed by branched-chain amino acid aminotransferase: ilvE, PSDVSF_06910.
- 2-(3'-Methylthio)propylmalic acid <=> 3-(3'-Methylthio)propylmalic acid (R08624, EC 4.2.1.170). Catalysed by 3-isopropylmalate/(R)-2-methylmalate dehydratase large subunit: leuC.
- Links 2-Oxo-6-methylthiohexanoic acid and Dihomomethionine. 2-Oxo-6-methylthiohexanoic acid + L-Amino acid <=> Dihomomethionine + 2-Oxo acid (R08626, EC 2.6.1.-). Catalysed by branched-chain amino acid aminotransferase: ilvE, PSDVSF_06910.
- 2-(4'-Methylthio)butylmalic acid <=> 3-(4'-Methylthio)butylmalic acid (R08628, EC 4.2.1.170). Catalysed by 3-isopropylmalate/(R)-2-methylmalate dehydratase large subunit: leuC.
- 2-(5'-Methylthio)pentylmalic acid <=> 3-(5'-Methylthio)pentylmalic acid (R08634, EC 4.2.1.170). Catalysed by 3-isopropylmalate/(R)-2-methylmalate dehydratase large subunit: leuC.
- 2-(6'-Methylthio)hexylmalic acid <=> 3-(6'-Methylthio)hexylmalic acid (R08641, EC 4.2.1.170). Catalysed by 3-isopropylmalate/(R)-2-methylmalate dehydratase large subunit: leuC.
- 2-(7'-Methylthio)heptylmalic acid <=> 3-(7'-Methylthio)heptylmalic acid (R08645, EC 4.2.1.170). Catalysed by 3-isopropylmalate/(R)-2-methylmalate dehydratase large subunit: leuC.

Name of this pathway: 2-Oxocarboxylic acid metabolism - Pseudodesulfovibrio sediminis
KEGG pathway psef01210
Class: Pathway map

Modules complete in this genome
- Valine/isoleucine biosynthesis, pyruvate => valine / 2-oxobutanoate => isoleucine (M00019)
- Ornithine biosynthesis, glutamate => ornithine (M00028)
- Citrate cycle, first carbon oxidation, oxaloacetate => 2-oxoglutarate (M00010)
- Leucine biosynthesis, 2-oxoisovalerate => 2-oxoisocaproate (M00432)
- Pyruvate oxidation, pyruvate => acetyl-CoA (M00307)
